A KEGG organism pathway
Organism: Ralstonia solanacearum CMR15 (Prokaryotes > Bacteria > Betaproteobacteria > Ralstonia)
Derived from the reference map by orthology, which does not show that the pathway is active here.

## Reaction sequence 1 (genes listed for only part of it)
1) UDP-N-acetyl-alpha-D-glucosamine => UDP-3-O-(3-hydroxytetradecanoyl)-N-acetylglucosamine. (3R)-3-Hydroxytetradecanoyl-[acyl-carrier protein] + UDP-N-acetyl-alpha-D-glucosamine <=> Acyl-carrier protein + UDP-3-O-(3-hydroxytetradecanoyl)-N-acetylglucosamine (R04567, EC 2.3.1.129). Catalysed by UDP-N-acetylglucosamine acyltransferase: lpxA (CMR15_20627).
2) UDP-3-O-(3-hydroxytetradecanoyl)-N-acetylglucosamine => UDP-3-O-(3-hydroxytetradecanoyl)-D-glucosamine. UDP-3-O-(3-hydroxytetradecanoyl)-N-acetylglucosamine + H2O <=> UDP-3-O-(3-hydroxytetradecanoyl)-D-glucosamine + Acetate (R04587, EC 3.5.1.108). Catalysed by UDP-3-O-[3-hydroxymyristoyl] N-acetylglucosamine deacetylase: lpxC (CMR15_10578).
3) UDP-3-O-(3-hydroxytetradecanoyl)-D-glucosamine => UDP-2,3-bis(3-hydroxytetradecanoyl)glucosamine. UDP-3-O-(3-hydroxytetradecanoyl)-D-glucosamine + (3R)-3-Hydroxytetradecanoyl-[acyl-carrier protein] <=> UDP-2,3-bis(3-hydroxytetradecanoyl)glucosamine + Acyl-carrier protein (R04550, EC 2.3.1.191). Catalysed by UDP-3-O-[3-hydroxymyristoyl] glucosamine N-acyltransferase: lpxD (CMR15_20625).
4) UDP-2,3-bis(3-hydroxytetradecanoyl)glucosamine => Lipid X. UDP-2,3-bis(3-hydroxytetradecanoyl)glucosamine + H2O <=> UMP + Lipid X (R04549, EC 3.6.1.54). Catalysed by UDP-2,3-diacylglucosamine hydrolase: lpxH (CMR15_20369).
5) UDP-2,3-bis(3-hydroxytetradecanoyl)glucosamine + Lipid X => Lipid A disaccharide. UDP-2,3-bis(3-hydroxytetradecanoyl)glucosamine + Lipid X <=> UDP + Lipid A disaccharide (R04606, EC 2.4.1.182). Catalysed by lipid-A-disaccharide synthase: lpxB (CMR15_20628).
6) Lipid A disaccharide => 2,3,2'3'-Tetrakis(3-hydroxytetradecanoyl)-D-glucosaminyl-1,6-beta-D-glucosamine 1,4'-bisphosphate. ATP + Lipid A disaccharide <=> ADP + 2,3,2'3'-Tetrakis(3-hydroxytetradecanoyl)-D-glucosaminyl-1,6-beta-D-glucosamine 1,4'-bisphosphate (R04657, EC 2.7.1.130). Catalysed by tetraacyldisaccharide 4'-kinase: lpxK (CMR15_10843).
7) 2,3,2'3'-Tetrakis(3-hydroxytetradecanoyl)-D-glucosaminyl-1,6-beta-D-glucosamine 1,4'-bisphosphate => 3-Deoxy-D-manno-octulosonyl-lipid IV(A). 2,3,2'3'-Tetrakis(3-hydroxytetradecanoyl)-D-glucosaminyl-1,6-beta-D-glucosamine 1,4'-bisphosphate + CMP-3-deoxy-D-manno-octulosonate <=> 3-Deoxy-D-manno-octulosonyl-lipid IV(A) + CMP (R04658, EC 2.4.99.12). Catalysed by 3-deoxy-D-manno-octulosonic-acid transferase: kdtA (CMR15_30226).
8) 3-Deoxy-D-manno-octulosonyl-lipid IV(A) => KDO2-lipid IVA. 3-Deoxy-D-manno-octulosonyl-lipid IV(A) + CMP-3-deoxy-D-manno-octulosonate <=> KDO2-lipid IVA + CMP (R05074, EC 2.4.99.13). Catalysed by 3-deoxy-D-manno-octulosonic-acid transferase: kdtA.
9) KDO2-lipid IVA => Lauroyl-KDO2-lipid IV(A). Reaction R05146. No gene is listed for this step.
10) Lauroyl-KDO2-lipid IV(A) => KDO2-lipid A. Reaction R05075. No gene is listed for this step.

## Further reactions
Lipid IVB => Deacyl-lipid IVB. Lipid IVB + H2O <=> Deacyl-lipid IVB + (R)-3-Hydroxymyristic acid (R12198, EC 3.1.1.-). Catalysed by lipid A 3-O-deacylase: CMR15_mp20306.
2,3,2'3'-Tetrakis(3-hydroxytetradecanoyl)-D-glucosaminyl-1,6-beta-D-glucosamine 1,4'-bisphosphate => Deacyl-lipid IVA. 2,3,2'3'-Tetrakis(3-hydroxytetradecanoyl)-D-glucosaminyl-1,6-beta-D-glucosamine 1,4'-bisphosphate + H2O <=> Deacyl-lipid IVA + (R)-3-Hydroxymyristic acid (R12199, EC 3.1.1.-). Catalysed by lipid A 3-O-deacylase: CMR15_mp20306.
KDO2-lipid A => (S)-2-Hydroxymyristate-modified lipid A. KDO2-lipid A + 2-Oxoglutarate + Oxygen <=> (S)-2-Hydroxymyristate-modified lipid A + Succinate + CO2 (R12210, EC 1.14.11.-). Catalysed by beta-hydroxylase: putative hydroxylase (CMR15_11449).
3-Deoxy-D-manno-octulosonyl-lipid IV(A) + CMP-3-deoxy-D-manno-octulosonate <=> Di[3-deoxy-D-manno-octulosonyl]-lipid IV(A) + CMP (R06285, EC 2.4.99.13). Catalysed by 3-deoxy-D-manno-octulosonic-acid transferase: kdtA.

## Other genes on the map
htrB (CMR15_30772): lipid
CMR15_30773: putative lipid
rfaC (CMR15_30227): ADP-heptose; Lipopolysaccharide heptosyltransferase I [K02841; EC 2.4.99.23]
rfaC (CMR15_mp10586): Lipopolysaccharide heptosyltransferase [K02841; EC 2.4.99.23]
rfaF (CMR15_30330): ADP-heptose:LPS heptosyltransferase II [K02843; EC 2.4.99.24]
CMR15_11174: putative lipopolysaccharide transmembrane protein [K02847; EC 2.4.99.26]

Name of this pathway: Lipopolysaccharide biosynthesis - Ralstonia solanacearum CMR15
KEGG pathway rsm00540
Class: Metabolism > Glycan biosynthesis and metabolism
